One subsystem of AGORA2 Bacteroides nov ERR1022359, a genome-scale metabolic model of Bacteroides nov ERR1022359, version 2.01: 103 reactions and 12 genes.

reaction | equation | compartment | EC | gene rule | PMID
1-tetradecanoyl-sn-glycerol 3-phosphate O-acyltransferase (n-C12:0) | 1-acyl-sn-glycerol 3-phosphate(2-) + Dodecanoyl-ACP (n-C12:0ACP) -> acyl carrier protein + 1,2-didodecanoyl-sn-glycerol 3-phosphate | cytosol | 2.3.1.51 | ERR1022359.contigs.RAST.CDS.2581 | -
2-methylbutanoyl-CoA[acyl-carrier-protein] transferase | 2-methylbutanoyl-CoA(4-) + acyl carrier protein <-> 2-methylbutanoyl-ACP,2-methylbutyryl-ACP + CoA | cytosol | 2.3.1.180 | ERR1022359.contigs.RAST.CDS.2957 | -
14-methyl-hexa-decanoyl-ACP[acyl-carrier-protein] transferase | 14-methyl-hexa-decanoyl-ACP + CoA <-> acyl carrier protein + fa12coa,Anteiso-C17:0 CoA Anteisoheptadecanoyl-CoA | cytosol | 2.3.1.180 | ERR1022359.contigs.RAST.CDS.2957 | -
12-methyl-tetra-decanoyl-ACP[acyl-carrier-protein] transferase | 12-methyl-tetra-decanoyl-ACP + CoA <-> acyl carrier protein + fa4coa,Anteiso-C15:0 CoA Anteisopentadecanoyl-CoA | cytosol | 2.3.1.180 | ERR1022359.contigs.RAST.CDS.2957 | -
2-methylpropionyl-CoA[acyl-carrier-protein] transferase | acyl carrier protein + isobutyryl-CoA(4-) <-> 2-methylpropionyl-ACP,isobutyryl-ACP + CoA | cytosol | 2.3.1.180 | ERR1022359.contigs.RAST.CDS.2957 | -
14-methyl-pentadecanoyl-ACP[acyl-carrier-protein] transferase | 14-methyl-pentadecanoyl-ACP + CoA <-> acyl carrier protein + fa6coa,Iso-C16:0 CoA Isohexadecanoyl-CoA | cytosol | 2.3.1.180 | ERR1022359.contigs.RAST.CDS.2957 | -
15-methyl-hexa-decanoyl-ACP[acyl-carrier-protein] transferase | 15-methyl-hexa-decanoyl-ACP + CoA <-> acyl carrier protein + fa11coa, Iso-C17:0 CoA Isoheptadecanoyl-CoA | cytosol | 2.3.1.180 | ERR1022359.contigs.RAST.CDS.2957 | -
13-methyl-tetra-decanoyl-ACP[acyl-carrier-protein] transferase | 13-methyl-tetra-decanoyl-ACP + CoA <-> acyl carrier protein + fa3coa,Iso-C15:0 CoA Isopentadecanoyl-CoA | cytosol | 2.3.1.180 | ERR1022359.contigs.RAST.CDS.2957 | -
12-methyl-tridecanoyl-ACP[acyl-carrier-protein] transferase | 12-methyl-tridecanoyl-ACP + CoA <-> acyl carrier protein + fa1coa,Iso-C14:0 CoA Isotetradecanoyl-CoA | cytosol | 2.3.1.180 | ERR1022359.contigs.RAST.CDS.2957 | -
3-methylbutanoyl-CoA[acyl-carrier-protein] transferase | acyl carrier protein + Isovaleryl-CoA <-> 3-methylbutanoyl-ACP,isovaleryl-ACP + CoA | cytosol | 2.3.1.180 | ERR1022359.contigs.RAST.CDS.2957 | -
hexadecanoyl-ACP[acyl-carrier-protein] transferase | CoA + Palmitoyl-ACP (n-C16:0ACP) <-> acyl carrier protein + Palmitoyl-CoA (n-C16:0CoA) | cytosol | 2.3.1.180 | ERR1022359.contigs.RAST.CDS.2957 | -
stearyl-ACP[acyl-carrier-protein] transferase | CoA + Octadecanoyl-ACP (n-C18:0ACP) <-> acyl carrier protein + Stearoyl-CoA (n-C18:0CoA) | cytosol | 2.3.1.180 | ERR1022359.contigs.RAST.CDS.2957 | -
tetradecanoyl-ACP[acyl-carrier-protein] transferase | CoA + Myristoyl-ACP (n-C14:0ACP) <-> acyl carrier protein + Tetradecanoyl-CoA (n-C14:0CoA) | cytosol | 2.3.1.180 | ERR1022359.contigs.RAST.CDS.2957 | -
myristoyl-1-acylglycerol-3-phosphate O-acyltransferase | 1-tetradecanoyl-sn-glycerol 3-phosphate + Tetradecanoyl-CoA (n-C14:0CoA) -> CoA + 1,2-ditetradecanoyl-sn-glycerol 3-phosphate | cytosol | 2.3.1.51 | ERR1022359.contigs.RAST.CDS.2581 | -
CDP-diacylglycerol synthetase (n-C14:0) | CTP + H+ + 1,2-ditetradecanoyl-sn-glycerol 3-phosphate -> CDP-1,2-ditetradecanoylglycerol + Diphosphate | cytosol | 2.7.7.41 | ERR1022359.contigs.RAST.CDS.2376 | -
Phosphatidylserine syntase (n-C14:0) | CDP-1,2-ditetradecanoylglycerol + L-serine -> CMP + H+ + phosphatidylserine (ditetradecanoyl, n-C14:0) | cytosol | 2.7.8.8 | ERR1022359.contigs.RAST.CDS.2307 | -
Phosphatidylserine decarboxylase (n-C14:0) | H+ + phosphatidylserine (ditetradecanoyl, n-C14:0) -> CO2 + phosphatidylethanolamine (ditetradecanoyl, n-C14:0) | cytosol | 4.1.1.65 | ERR1022359.contigs.RAST.CDS.2308 | -
stearoyl-1-acylglycerol-3-phosphate O-acyltransferase | 1-octadecanoyl-sn-glycerol 3-phosphate + Stearoyl-CoA (n-C18:0CoA) -> CoA + 1,2-dioctadecanoyl-sn-glycerol 3-phosphate | cytosol | 2.3.1.51 | ERR1022359.contigs.RAST.CDS.2581 | -
CDP-diacylglycerol synthetase (n-C18:0) | CTP + H+ + 1,2-dioctadecanoyl-sn-glycerol 3-phosphate -> CDP-1,2-dioctadecanoylglycerol + Diphosphate | cytosol | 2.7.7.41 | ERR1022359.contigs.RAST.CDS.2376 | -
Phosphatidylglycerol synthase (n-C18:0) | CDP-1,2-dioctadecanoylglycerol + Glycerol 3-phosphate -> CMP + H+ + Phosphatidylglycerophosphate (dioctadecanoyl, n-C18:0) | cytosol | 2.7.8.5 | - | -
phosphatidylglycerol phosphate phosphatase (n-C18:0) | H2O + Phosphatidylglycerophosphate (dioctadecanoyl, n-C18:0) -> Phosphatidylglycerol (dioctadecanoyl, n-C18:0) + phosphate | cytosol | 3.1.3.27 | - | -
stearoyl-cardiolipin synthase | 2 Phosphatidylglycerol (dioctadecanoyl, n-C18:0) <-> cardiolipin (tetraoctadecanoyl, n-C18:0) + Glycerol | cytosol | 2.7.8.- | ERR1022359.contigs.RAST.CDS.2279 or ERR1022359.contigs.RAST.CDS.830 | -
myristoyl-cardiolipin synthase | 2 Phosphatidylglycerol (ditetradecanoyl, n-C14:0) <-> cardiolipin (tetratetradecanoyl, n-C14:0) + Glycerol | cytosol | 2.7.8.- | ERR1022359.contigs.RAST.CDS.830 or ERR1022359.contigs.RAST.CDS.2279 | -
palmitoyl-cardiolipin synthase | 2 Phosphatidylglycerol (dihexadecanoyl, n-C16:0) <-> cardiolipin (tetrahexadecanoyl, n-C16:0) + Glycerol | cytosol | 2.7.8.- | ERR1022359.contigs.RAST.CDS.830 or ERR1022359.contigs.RAST.CDS.2279 | -
anteisopentadecanoyl-cardiolipin synthase | 2 Phosphatidylglycerol (12-methyl-tetradecanoyl, anteiso-C15) <-> cardiolipin (12-methyl-tetradecanoyl, anteiso-C15) + Glycerol | cytosol | 2.7.8.- | ERR1022359.contigs.RAST.CDS.830 or ERR1022359.contigs.RAST.CDS.2279 | -
anteisoheptadecanoyl-cardiolipin synthase | 2 Phosphatidylglycerol (14-methyl-hexadecanoyl, anteiso-C17) <-> cardiolipin (14-methyl-hexadecanoyl, anteiso-C17) + Glycerol | cytosol | 2.7.8.- | ERR1022359.contigs.RAST.CDS.830 or ERR1022359.contigs.RAST.CDS.2279 | -
isotetradecanoyl-cardiolipin synthase | 2 Phosphatidylglycerol (12-methyltridecanoyl, iso-C14) <-> cardiolipin (12-methyl-tridecanoyl, iso-C14) + Glycerol | cytosol | 2.7.8.- | ERR1022359.contigs.RAST.CDS.830 or ERR1022359.contigs.RAST.CDS.2279 | -
isopentadecanoyl-cardiolipin synthase | 2 Phosphatidylglycerol (13-methyltetradecanoyl, iso-C15) <-> cardiolipin (13-methyl-tetradecanoyl, iso-C15) + Glycerol | cytosol | 2.7.8.- | ERR1022359.contigs.RAST.CDS.2279 or ERR1022359.contigs.RAST.CDS.830 | -
isohexadecanoyl-cardiolipin synthase | 2 Phosphatidylglycerol (14-methylpentadecanoyl, iso-C16) <-> cardiolipin (14-methyl-pentadecanoyl, iso-C16) + Glycerol | cytosol | 2.7.8.- | ERR1022359.contigs.RAST.CDS.2279 or ERR1022359.contigs.RAST.CDS.830 | -
isoheptadecanoyl-cardiolipin synthase | 2 Phosphatidylglycerol (15-methyl-hexadecanoyl, iso-C17) <-> cardiolipin (15-methyl-hexadecanoyl, iso-C17) + Glycerol | cytosol | 2.7.8.- | ERR1022359.contigs.RAST.CDS.2279 or ERR1022359.contigs.RAST.CDS.830 | -
Phosphatidylserine syntase (n-C18:0) | CDP-1,2-dioctadecanoylglycerol + L-serine -> CMP + H+ + phosphatidylserine (dioctadecanoyl, n-C18:0) | cytosol | 2.7.8.8 | ERR1022359.contigs.RAST.CDS.2307 | -
Phosphatidylserine decarboxylase (n-C18:0) | H+ + phosphatidylserine (dioctadecanoyl, n-C18:0) -> CO2 + phosphatidylethanolamine (dioctadecanoyl, n-C18:0) | cytosol | 4.1.1.65 | ERR1022359.contigs.RAST.CDS.2308 | -
palmitoyl-1-acylglycerol-3-phosphate O-acyltransferase | 1-hexadecanoyl-sn-glycerol 3-phosphate + Palmitoyl-CoA (n-C16:0CoA) -> CoA + 1,2-dihexadecanoyl-sn-glycerol 3-phosphate | cytosol | 2.3.1.51 | ERR1022359.contigs.RAST.CDS.2581 | -
CDP-diacylglycerol synthetase (n-C16:0) | CTP + H+ + 1,2-dihexadecanoyl-sn-glycerol 3-phosphate -> CDP-1,2-dihexadecanoylglycerol + Diphosphate | cytosol | 2.7.7.41 | ERR1022359.contigs.RAST.CDS.2376 | -
Phosphatidylserine syntase (n-C16:0) | CDP-1,2-dihexadecanoylglycerol + L-serine -> CMP + H+ + phosphatidylserine (dihexadecanoyl, n-C16:0) | cytosol | 2.7.8.8 | ERR1022359.contigs.RAST.CDS.2307 | -
Phosphatidylserine decarboxylase (n-C16:0) | H+ + phosphatidylserine (dihexadecanoyl, n-C16:0) -> CO2 + phosphatidylethanolamine (dihexadecanoyl, n-C16:0) | cytosol | 4.1.1.65 | ERR1022359.contigs.RAST.CDS.2308 | -
isotetradecanoyl-1-acylglycerol-3-phosphate O-acyltransferase | 1-isotetradecanoyl-sn-glycerol 3-phosphate (12-methyl-tridecanoyl, iso-C14) + fa1coa,Iso-C14:0 CoA Isotetradecanoyl-CoA -> CoA + H+ + 1,2-diisotetradecanoyl-sn-glycerol 3-phosphate (12-methyl-tridecanoyl, iso-C14) | cytosol | 2.3.1.51 | ERR1022359.contigs.RAST.CDS.2581 | -
isotetradecanoyl-phosphatidate cytidylyltransferase | CTP + H+ + 1,2-diisotetradecanoyl-sn-glycerol 3-phosphate (12-methyl-tridecanoyl, iso-C14) -> CDP-1,2-diisotetradecanoylglycerol (12-methyl-tridecanoyl, iso-C14) + Diphosphate | cytosol | 2.7.7.41 | ERR1022359.contigs.RAST.CDS.2376 | -
isotetradecanoyl-CDPdiacylglycerol-serine O-phosphatidyltransferase | CDP-1,2-diisotetradecanoylglycerol (12-methyl-tridecanoyl, iso-C14) + L-serine -> CMP + H+ + Phosphatidylserine (12-methyl-tridecanoyl, iso-C14) | cytosol | 2.7.8.8 | ERR1022359.contigs.RAST.CDS.2307 | -
isotetradecanoyl-phosphatidylserine decarboxylase | H+ + Phosphatidylserine (12-methyl-tridecanoyl, iso-C14) -> CO2 + Phosphatidylethanolamine (12-methyl-tridecanoyl, iso-C14) | cytosol | 4.1.1.65 | ERR1022359.contigs.RAST.CDS.2308 | -
isopentadecanoyl-1-acylglycerol-3-phosphate O-acyltransferase | 1-isopentadecanoyl-sn-glycerol 3-phosphate (13-methyl-tetradecanoyl, iso-C15) + fa3coa,Iso-C15:0 CoA Isopentadecanoyl-CoA -> CoA + H+ + 1,2-diisopentadecanoyl-sn-glycerol 3-phosphate (13-methyl-tetradecanoyl, iso-C15) | cytosol | 2.3.1.51 | ERR1022359.contigs.RAST.CDS.2581 | -
isopentadecanoyl-phosphatidate cytidylyltransferase | CTP + H+ + 1,2-diisopentadecanoyl-sn-glycerol 3-phosphate (13-methyl-tetradecanoyl, iso-C15) -> CDP-1,2-diisopentadecanoylglycerol (13-methyl-tetradecanoyl, iso-C15) + Diphosphate | cytosol | 2.7.7.41 | ERR1022359.contigs.RAST.CDS.2376 | -
isopentadecanoyl-CDPdiacylglycerol-serine O-phosphatidyltransferase | CDP-1,2-diisopentadecanoylglycerol (13-methyl-tetradecanoyl, iso-C15) + L-serine -> CMP + H+ + Phosphatidylserine (13-methyl-tetradecanoyl, iso-C15) | cytosol | 2.7.8.8 | ERR1022359.contigs.RAST.CDS.2307 | -
isopentadecanoyl-phosphatidylserine decarboxylase | H+ + Phosphatidylserine (13-methyl-tetradecanoyl, iso-C15) -> CO2 + Phosphatidylethanolamine (13-methyl-tetradecanoyl, iso-C15) | cytosol | 4.1.1.65 | ERR1022359.contigs.RAST.CDS.2308 | -
isoheptadecanoyl-1-acylglycerol-3-phosphate O-acyltransferase | 1-isoheptadecanoyl-sn-glycerol 3-phosphate (15-methyl-hexadecanoyl, iso-C17) + fa11coa, Iso-C17:0 CoA Isoheptadecanoyl-CoA -> CoA + 1,2-diisoheptadecanoyl-sn-glycerol 3-phosphate (15-methyl-hexadecanoyl, iso-C17) | cytosol | 2.3.1.51 | ERR1022359.contigs.RAST.CDS.2581 | -
isoheptadecanoyl-phosphatidate cytidylyltransferase | CTP + H+ + 1,2-diisoheptadecanoyl-sn-glycerol 3-phosphate (15-methyl-hexadecanoyl, iso-C17) -> CDP-1,2-diisoheptadecanoylglycerol (15-methyl-hexadecanoyl, iso-C17) + Diphosphate | cytosol | 2.7.7.41 | ERR1022359.contigs.RAST.CDS.2376 | -
isoheptadecanoyl-CDPdiacylglycerolsn-glycerol-3-phosphate 3-phosphatidyltransferase | CDP-1,2-diisoheptadecanoylglycerol (15-methyl-hexadecanoyl, iso-C17) + Glycerol 3-phosphate -> CMP + H+ + Phosphatidylglycerophosphate (15-methyl-hexadecanoyl, iso-C17) | cytosol | 2.7.8.5 | - | -
isoheptadecanoyl-Phosphatidylglycerophosphate phosphohydrolase | H2O + Phosphatidylglycerophosphate (15-methyl-hexadecanoyl, iso-C17) -> Phosphatidylglycerol (15-methyl-hexadecanoyl, iso-C17) + phosphate | cytosol | 3.1.3.27 | - | -
isoheptadecanoyl-CDPdiacylglycerol-serine O-phosphatidyltransferase | CDP-1,2-diisoheptadecanoylglycerol (15-methyl-hexadecanoyl, iso-C17) + L-serine -> CMP + H+ + Phosphatidylserine (15-methyl-hexadecanoyl, iso-C17) | cytosol | 2.7.8.8 | ERR1022359.contigs.RAST.CDS.2307 | -
isoheptadecanoyl-phosphatidylserine decarboxylase | H+ + Phosphatidylserine (15-methyl-hexadecanoyl, iso-C17) -> CO2 + Phosphatidylethanolamine (15-methyl-hexadecanoyl, iso-C17) | cytosol | 4.1.1.65 | ERR1022359.contigs.RAST.CDS.2308 | -
isoheptadecanoyl-glycerol-3-phosphate O-acyltransferase | Glycerol 3-phosphate + fa11coa, Iso-C17:0 CoA Isoheptadecanoyl-CoA -> 1-isoheptadecanoyl-sn-glycerol 3-phosphate (15-methyl-hexadecanoyl, iso-C17) + CoA | cytosol | 2.3.1.15 | - | -
isohexadecanoyl-1-acylglycerol-3-phosphate O-acyltransferase | 1-isohexadecanoyl-sn-glycerol 3-phosphate (14-methyl-pentadecanoyl, iso-C16) + fa6coa,Iso-C16:0 CoA Isohexadecanoyl-CoA -> CoA + H+ + 1,2-diisohexadecanoyl-sn-glycerol 3-phosphate (14-methyl-pentadecanoyl, iso-C16) | cytosol | 2.3.1.51 | ERR1022359.contigs.RAST.CDS.2581 | -
isohexadecanoyl-phosphatidate cytidylyltransferase | CTP + H+ + 1,2-diisohexadecanoyl-sn-glycerol 3-phosphate (14-methyl-pentadecanoyl, iso-C16) -> CDP-1,2-diisohexadecanoylglycerol (14-methyl-pentadecanoyl, iso-C16) + Diphosphate | cytosol | 2.7.7.41 | ERR1022359.contigs.RAST.CDS.2376 | -
isohexadecanoyl-CDPdiacylglycerol-serine O-phosphatidyltransferase | CDP-1,2-diisohexadecanoylglycerol (14-methyl-pentadecanoyl, iso-C16) + L-serine -> CMP + H+ + Phosphatidylserine (14-methyl-pentadecanoyl, iso-C16) | cytosol | 2.7.8.8 | ERR1022359.contigs.RAST.CDS.2307 | -
isohexadecanoyl-phosphatidylserine decarboxylase | H+ + Phosphatidylserine (14-methyl-pentadecanoyl, iso-C16) -> CO2 + Phosphatidylethanolamine (14-methyl-pentadecanoyl, iso-C16) | cytosol | 4.1.1.65 | ERR1022359.contigs.RAST.CDS.2308 | -
anteisopentadecanoyl-1-acylglycerol-3-phosphate O-acyltransferase | 1-anteisopentadecanoyl-sn-glycerol 3-phosphate (12-methyl-tetradecanoyl, anteiso-C15) + fa4coa,Anteiso-C15:0 CoA Anteisopentadecanoyl-CoA -> CoA + H+ + 1,2-dianteisopentadecanoyl-sn-glycerol 3-phosphate (12-methyl-tetradecanoyl, anteiso-C15) | cytosol | 2.3.1.51 | ERR1022359.contigs.RAST.CDS.2581 | -
anteisopentadecanoyl-phosphatidate cytidylyltransferase | CTP + H+ + 1,2-dianteisopentadecanoyl-sn-glycerol 3-phosphate (12-methyl-tetradecanoyl, anteiso-C15) -> CDP-1,2-dianteisopentadecanoylglycerol (12-methyl-tetradecanoyl, anteiso-C15) + Diphosphate | cytosol | 2.7.7.41 | ERR1022359.contigs.RAST.CDS.2376 | -
anteisopentadecanoyl-CDPdiacylglycerol-serine O-phosphatidyltransferase | CDP-1,2-dianteisopentadecanoylglycerol (12-methyl-tetradecanoyl, anteiso-C15) + L-serine -> CMP + H+ + Phosphatidylserine (12-methyl-tetradecanoyl, anteiso-C15) | cytosol | 2.7.8.8 | ERR1022359.contigs.RAST.CDS.2307 | -
anteisopentadecanoyl-phosphatidylserine decarboxylase | H+ + Phosphatidylserine (12-methyl-tetradecanoyl, anteiso-C15) -> CO2 + Phosphatidylethanolamine (12-methyl-tetradecanoyl, anteiso-C15) | cytosol | 4.1.1.65 | ERR1022359.contigs.RAST.CDS.2308 | -
anteisoheptadecanoyl-1-acylglycerol-3-phosphate O-acyltransferase | 1-anteisoheptadecanoyl-sn-glycerol 3-phosphate (14-methyl-hexadecanoyl, anteiso-C17) + fa12coa,Anteiso-C17:0 CoA Anteisoheptadecanoyl-CoA -> CoA + 1,2-dianteisoheptadecanoyl-sn-glycerol 3-phosphate (14-methyl-hexadecanoyl, anteiso-C17) | cytosol | 2.3.1.51 | ERR1022359.contigs.RAST.CDS.2581 | -
anteisoheptadecanoyl-phosphatidate cytidylyltransferase | CTP + H+ + 1,2-dianteisoheptadecanoyl-sn-glycerol 3-phosphate (14-methyl-hexadecanoyl, anteiso-C17) -> CDP-1,2-dianteisoheptadecanoylglycerol (14-methyl-hexadecanoyl, anteiso-C17) + Diphosphate | cytosol | 2.7.7.41 | ERR1022359.contigs.RAST.CDS.2376 | -
anteisoheptadecanoyl-CDPdiacylglycerolsn-glycerol-3-phosphate 3-phosphatidyltransferase | CDP-1,2-dianteisoheptadecanoylglycerol (14-methyl-hexadecanoyl, anteiso-C17) + Glycerol 3-phosphate -> CMP + H+ + Phosphatidylglycerophosphate (14-methyl-hexadecanoyl, anteiso-C17) | cytosol | 2.7.8.5 | - | -
anteisoheptadecanoyl-Phosphatidylglycerophosphate phosphohydrolase | H2O + Phosphatidylglycerophosphate (14-methyl-hexadecanoyl, anteiso-C17) -> Phosphatidylglycerol (14-methyl-hexadecanoyl, anteiso-C17) + phosphate | cytosol | 3.1.3.27 | - | -
anteisoheptadecanoyl-CDPdiacylglycerol-serine O-phosphatidyltransferase | CDP-1,2-dianteisoheptadecanoylglycerol (14-methyl-hexadecanoyl, anteiso-C17) + L-serine -> CMP + H+ + Phosphatidylserine (14-methyl-hexadecanoyl, anteiso-C17) | cytosol | 2.7.8.8 | ERR1022359.contigs.RAST.CDS.2307 | -
anteisoheptadecanoyl-phosphatidylserine decarboxylase | H+ + Phosphatidylserine (14-methyl-hexadecanoyl, anteiso-C17) -> CO2 + Phosphatidylethanolamine (14-methyl-hexadecanoyl, anteiso-C17) | cytosol | 4.1.1.65 | ERR1022359.contigs.RAST.CDS.2308 | -
anteisoheptadecanoyl-glycerol-3-phosphate O-acyltransferase | fa12coa,Anteiso-C17:0 CoA Anteisoheptadecanoyl-CoA + Glycerol 3-phosphate -> 1-anteisoheptadecanoyl-sn-glycerol 3-phosphate (14-methyl-hexadecanoyl, anteiso-C17) + CoA | cytosol | 2.3.1.15 | - | -
CDP-diacylglycerol synthetase (n-C12:0) | CTP + H+ + 1,2-didodecanoyl-sn-glycerol 3-phosphate -> CDP-1,2-didodecanoylglycerol + Diphosphate | cytosol | 2.7.7.41 | ERR1022359.contigs.RAST.CDS.2376 | -
Phosphatidylserine syntase (n-C12:0) | CDP-1,2-didodecanoylglycerol + L-serine -> CMP + H+ + phosphatidylserine (didodecanoyl, n-C12:0) | cytosol | 2.7.8.8 | ERR1022359.contigs.RAST.CDS.2307 | -
Phosphatidylserine decarboxylase (n-C12:0) | H+ + phosphatidylserine (didodecanoyl, n-C12:0) -> CO2 + phosphatidylethanolamine (didodecanoyl, n-C12:0) | cytosol | 4.1.1.65 | ERR1022359.contigs.RAST.CDS.2308 | -
1-tetradecanoyl-sn-glycerol 3-phosphate O-acyltransferase (n-C14:0) | 1-tetradecanoyl-sn-glycerol 3-phosphate + Myristoyl-ACP (n-C14:0ACP) -> acyl carrier protein + 1,2-ditetradecanoyl-sn-glycerol 3-phosphate | cytosol | 2.3.1.51 | ERR1022359.contigs.RAST.CDS.2581 | -
1-tetradec-7-enoyl-sn-glycerol 3-phosphate O-acyltransferase (n-C14:1) | 1-tetradec-7-enoyl-sn-glycerol 3-phosphate + cis-tetradec-7-enoyl-[acyl-carrier protein] (n-C14:1) -> acyl carrier protein + 1,2-ditetradec-7-enoyl-sn-glycerol 3-phosphate | cytosol | 2.3.1.51 | ERR1022359.contigs.RAST.CDS.2581 | -
CDP-diacylglycerol synthetase (n-C14:1) | CTP + H+ + 1,2-ditetradec-7-enoyl-sn-glycerol 3-phosphate -> CDP-1,2-ditetradec-7-enoylglycerol + Diphosphate | cytosol | 2.7.7.41 | ERR1022359.contigs.RAST.CDS.2376 | -
Phosphatidylserine syntase (n-C14:1) | CDP-1,2-ditetradec-7-enoylglycerol + L-serine -> CMP + H+ + phosphatidylserine (ditetradec-7-enoyl, n-C14:1) | cytosol | 2.7.8.8 | ERR1022359.contigs.RAST.CDS.2307 | -
Phosphatidylserine decarboxylase (n-C14:1) | H+ + phosphatidylserine (ditetradec-7-enoyl, n-C14:1) -> CO2 + phosphatidylethanolamine (ditetradec-7-enoyl, n-C14:1) | cytosol | 4.1.1.65 | ERR1022359.contigs.RAST.CDS.2308 | -
1-hexadecanoyl-sn-glycerol 3-phosphate O-acyltransferase (n-C16:0) | 1-hexadecanoyl-sn-glycerol 3-phosphate + Palmitoyl-ACP (n-C16:0ACP) -> acyl carrier protein + 1,2-dihexadecanoyl-sn-glycerol 3-phosphate | cytosol | 2.3.1.51 | ERR1022359.contigs.RAST.CDS.2581 | -
1-hexadec-7-enoyl-sn-glycerol 3-phosphate O-acyltransferase (n-C16:1) | 1-hexadec-9-enoyl-sn-glycerol 3-phosphate + cis-hexadec-9-enoyl-[acyl-carrier protein] (n-C16:1) -> acyl carrier protein + 1,2-dihexadec-9-enoyl-sn-glycerol 3-phosphate | cytosol | 2.3.1.51 | ERR1022359.contigs.RAST.CDS.2581 | -
CDP-diacylglycerol synthetase (n-C16:1) | CTP + H+ + 1,2-dihexadec-9-enoyl-sn-glycerol 3-phosphate -> CDP-1,2-dihexadec-9-enoylglycerol + Diphosphate | cytosol | 2.7.7.41 | ERR1022359.contigs.RAST.CDS.2376 | -
Phosphatidylserine syntase (n-C16:1) | CDP-1,2-dihexadec-9-enoylglycerol + L-serine -> CMP + H+ + phosphatidylserine (dihexadec-9-enoyl, n-C16:1) | cytosol | 2.7.8.8 | ERR1022359.contigs.RAST.CDS.2307 | -
Phosphatidylserine decarboxylase (n-C16:1) | H+ + phosphatidylserine (dihexadec-9-enoyl, n-C16:1) -> CO2 + phosphatidylethanolamine (dihexadec-9enoyl, n-C16:1) | cytosol | 4.1.1.65 | ERR1022359.contigs.RAST.CDS.2308 | -
1-octadecanoyl-sn-glycerol 3-phosphate O-acyltransferase (n-C18:0) | 1-octadecanoyl-sn-glycerol 3-phosphate + Octadecanoyl-ACP (n-C18:0ACP) -> acyl carrier protein + 1,2-dioctadecanoyl-sn-glycerol 3-phosphate | cytosol | 2.3.1.51 | ERR1022359.contigs.RAST.CDS.2581 | -
1-octadec-7-enoyl-sn-glycerol 3-phosphate O-acyltransferase (n-C18:1) | 1-octadec-11-enoyl-sn-glycerol 3-phosphate + cis-octadec-11-enoyl-[acyl-carrier protein] (n-C18:1) -> acyl carrier protein + 1,2-dioctadec-11-enoyl-sn-glycerol 3-phosphate | cytosol | 2.3.1.51 | ERR1022359.contigs.RAST.CDS.2581 | -
CDP-diacylglycerol synthetase (n-C18:1) | CTP + H+ + 1,2-dioctadec-11-enoyl-sn-glycerol 3-phosphate -> CDP-1,2-dioctadec-11-enoylglycerol + Diphosphate | cytosol | 2.7.7.41 | ERR1022359.contigs.RAST.CDS.2376 | -
Phosphatidylserine syntase (n-C18:1) | CDP-1,2-dioctadec-11-enoylglycerol + L-serine -> CMP + H+ + phosphatidylserine (dioctadec-11-enoyl, n-C18:1) | cytosol | 2.7.8.8 | ERR1022359.contigs.RAST.CDS.2307 | -
Phosphatidylserine decarboxylase (n-C18:1) | H+ + phosphatidylserine (dioctadec-11-enoyl, n-C18:1) -> CO2 + phosphatidylethanolamine (dioctadec-11-enoyl, n-C18:1) | cytosol | 4.1.1.65 | ERR1022359.contigs.RAST.CDS.2308 | -
diacylglycerol kinase (n-C12:0) | 1,2-Diacyl-sn-glycerol (didodecanoyl, n-C12:0) + ATP -> ADP + H+ + 1,2-didodecanoyl-sn-glycerol 3-phosphate | cytosol | 2.7.1.107 | ERR1022359.contigs.RAST.CDS.2478 | -
diacylglycerol kinase (n-C14:0) | 1,2-Diacyl-sn-glycerol (ditetradecanoyl, n-C14:0) + ATP -> ADP + H+ + 1,2-ditetradecanoyl-sn-glycerol 3-phosphate | cytosol | 2.7.1.107 | ERR1022359.contigs.RAST.CDS.2478 | -
diacylglycerol kinase (n-C14:1) | 1,2-Diacyl-sn-glycerol (ditetradec-7-enoyl, n-C14:1) + ATP -> ADP + H+ + 1,2-ditetradec-7-enoyl-sn-glycerol 3-phosphate | cytosol | 2.7.1.107 | ERR1022359.contigs.RAST.CDS.2478 | -
diacylglycerol kinase (n-C16:0) | 1,2-Diacyl-sn-glycerol (dihexadecanoyl, n-C16:0) + ATP -> ADP + H+ + 1,2-dihexadecanoyl-sn-glycerol 3-phosphate | cytosol | 2.7.1.107 | ERR1022359.contigs.RAST.CDS.2478 | -
diacylglycerol kinase (n-C16:1) | 1,2-Diacyl-sn-glycerol (dihexadec-9-enoyl, n-C16:1) + ATP -> ADP + H+ + 1,2-dihexadec-9-enoyl-sn-glycerol 3-phosphate | cytosol | 2.7.1.107 | ERR1022359.contigs.RAST.CDS.2478 | -
diacylglycerol kinase (n-C18:0) | 1,2-Diacyl-sn-glycerol (dioctadecanoyl, n-C18:0) + ATP -> ADP + H+ + 1,2-dioctadecanoyl-sn-glycerol 3-phosphate | cytosol | 2.7.1.107 | ERR1022359.contigs.RAST.CDS.2478 | -
diacylglycerol kinase (n-C18:1) | 1,2-Diacyl-sn-glycerol (dioctadec-11-enoyl, n-C18:1) + ATP -> ADP + H+ + 1,2-dioctadec-11-enoyl-sn-glycerol 3-phosphate | cytosol | 2.7.1.107 | ERR1022359.contigs.RAST.CDS.2478 | -
Glycerophosphodiester Phosphodiesterase (Glycerophosphocholine) | sn-Glycero-3-phosphocholine + H2O -> Choline + Glycerol 3-phosphate + H+ | cytosol | 3.1.4.2, 3.1.4.46 | ERR1022359.contigs.RAST.CDS.40 | -
Glycerol-3-Phosphate Dehydrogenase (NAD) | Glycerol 3-phosphate + NAD+ <-> Dihydroxyacetone phosphate + H+ + NADH | cytosol | 1.1.1.94 | ERR1022359.contigs.RAST.CDS.1309 | -
Alkaline Phosphatase | Dihydroxyacetone phosphate + H2O -> glycerone + phosphate | cytosol | 3.1.3.1 | ERR1022359.contigs.RAST.CDS.867 or ERR1022359.contigs.RAST.CDS.489 | -
glycerol-3-phosphate dehydrogenase (NADP) | Glycerol 3-phosphate + NADP+ -> Dihydroxyacetone phosphate + H+ + NADPH | cytosol | 1.1.1.94 | ERR1022359.contigs.RAST.CDS.1309 | -
Glycerophosphodiester phosphodiesterase (Glycerophosphoethanolamine) | sn-Glycero-3-phosphoethanolamine + H2O -> Ethanolamine + Glycerol 3-phosphate + H+ | cytosol | 3.1.4.46 | ERR1022359.contigs.RAST.CDS.40 | -
Glycerophosphodiester phosphodiesterase (Glycerophosphoglycerol) | Glycerophosphoglycerol + H2O -> Glycerol 3-phosphate + Glycerol + H+ | cytosol | 3.1.4.46 | ERR1022359.contigs.RAST.CDS.40 | -
anteisoheptadecanoyl-Diacylglycerol kinase | 1,2-Dianteisoheptadecanoyl-sn-glycerol + ATP -> ADP + H+ + 1,2-dianteisoheptadecanoyl-sn-glycerol 3-phosphate (14-methyl-hexadecanoyl, anteiso-C17) | cytosol | 2.7.1.107 | ERR1022359.contigs.RAST.CDS.2478 | -
anteisopentadecanoyl-Diacylglycerol kinase | 1,2-Dianteisopentadecanoyl-sn-glycerol + ATP -> ADP + H+ + 1,2-dianteisopentadecanoyl-sn-glycerol 3-phosphate (12-methyl-tetradecanoyl, anteiso-C15) | cytosol | 2.7.1.107 | ERR1022359.contigs.RAST.CDS.2478 | -
isoheptadecanoyl-Diacylglycerol kinase | 1,2-Diisoheptadecanoyl-sn-glycerol + ATP -> ADP + H+ + 1,2-diisoheptadecanoyl-sn-glycerol 3-phosphate (15-methyl-hexadecanoyl, iso-C17) | cytosol | 2.7.1.107 | ERR1022359.contigs.RAST.CDS.2478 | -
isohexadecanoyl-Diacylglycerol kinase | 1,2-Diisohexadecanoyl-sn-glycerol + ATP -> ADP + H+ + 1,2-diisohexadecanoyl-sn-glycerol 3-phosphate (14-methyl-pentadecanoyl, iso-C16) | cytosol | 2.7.1.107 | ERR1022359.contigs.RAST.CDS.2478 | -
isopentadecanoyl-Diacylglycerol kinase | 1,2-Diisopentadecanoyl-sn-glycerol + ATP -> ADP + H+ + 1,2-diisopentadecanoyl-sn-glycerol 3-phosphate (13-methyl-tetradecanoyl, iso-C15) | cytosol | 2.7.1.107 | ERR1022359.contigs.RAST.CDS.2478 | -
isotetradecanoyl-Diacylglycerol kinase | 1,2-Diisotetradecanoyl-sn-glycerol + ATP -> ADP + H+ + 1,2-diisotetradecanoyl-sn-glycerol 3-phosphate (12-methyl-tridecanoyl, iso-C14) | cytosol | 2.7.1.107 | ERR1022359.contigs.RAST.CDS.2478 | -

Subsystem: Glycerophospholipid metabolism